Biosynthesis of cofactors - Micromonospora sp. L5 (part 1 of 2)
KEGG pathway mil01240
Organism: Micromonospora sp. L5 (Prokaryotes > Bacteria > Actinomycetota > Micromonospora)
Derived from the reference map by orthology, which does not show that the pathway is active here.
Class: Pathway map

Heme biosynthesis, bacteria, glutamyl-tRNA => coproporphyrin III => heme (module M00926, complete in this genome)
(1) L-Glutamyl-tRNA(Glu) => (S)-4-Amino-5-oxopentanoate. L-Glutamyl-tRNA(Glu) + NADPH + H+ <=> (S)-4-Amino-5-oxopentanoate + tRNA(Glu) + NADP+ (R04109, EC 1.2.1.70). Catalysed by glutamyl-tRNA reductase: ML5_2854.
(2) (S)-4-Amino-5-oxopentanoate => 5-Aminolevulinate. 5-Aminolevulinate <=> (S)-4-Amino-5-oxopentanoate (R02272, EC 5.4.3.8). Catalysed by glutamate-1-semialdehyde 2,1-aminomutase: ML5_0311.
(3) 5-Aminolevulinate => Porphobilinogen. 2 5-Aminolevulinate <=> Porphobilinogen + 2 H2O (R00036, EC 4.2.1.24). Catalysed by porphobilinogen synthase: ML5_2857.
(4) Porphobilinogen => Hydroxymethylbilane. 4 Porphobilinogen + H2O <=> Hydroxymethylbilane + 4 Ammonia (R00084, EC 2.5.1.61). Catalysed by hydroxymethylbilane synthase: ML5_2855.
(5) Hydroxymethylbilane => Uroporphyrinogen III. Hydroxymethylbilane <=> Uroporphyrinogen III + H2O (R03165, EC 4.2.1.75). Catalysed by uroporphyrinogen-III synthase: ML5_0563; uroporphyrinogen III methyltransferase / synthase: ML5_2856.
(6) Uroporphyrinogen III => Coproporphyrinogen III. Uroporphyrinogen III <=> Coproporphyrinogen III + 4 CO2 (R03197, EC 4.1.1.37). Catalysed by uroporphyrinogen decarboxylase: ML5_1886.
(7) Coproporphyrinogen III => Coproporphyrin III. Coproporphyrinogen III + 3 Oxygen <=> Coproporphyrin III + 3 Hydrogen peroxide (R04178, EC 1.3.3.15). Catalysed by protoporphyrinogen/coproporphyrinogen III oxidase: ML5_1887.
(8) Coproporphyrin III => Fe-coproporphyrin III. Fe-coproporphyrin III + 2 H+ <=> Coproporphyrin III + Fe2+ (R11329, EC 4.99.1.9). Catalysed by protoporphyrin/coproporphyrin ferrochelatase: ML5_4064.
(9) Fe-coproporphyrin III => Heme. Fe-coproporphyrin III + 2 Hydrogen peroxide <=> Heme + 2 CO2 + 4 H2O (R11522, EC 1.3.98.5). Catalysed by hydrogen peroxide-dependent heme synthase: ML5_1888.

Siroheme biosynthesis, glutamyl-tRNA => siroheme (module M00846, complete in this genome)
(1) L-Glutamyl-tRNA(Glu) => (S)-4-Amino-5-oxopentanoate. Reaction R04109 (ML5_2854), as in step 1 of module M00926.
(2) (S)-4-Amino-5-oxopentanoate => 5-Aminolevulinate. Reaction R02272 (ML5_0311), as in step 2 of module M00926.
(3) 5-Aminolevulinate => Porphobilinogen. Reaction R00036 (ML5_2857), as in step 3 of module M00926.
(4) Porphobilinogen => Hydroxymethylbilane. Reaction R00084 (ML5_2855), as in step 4 of module M00926.
(5) Hydroxymethylbilane => Uroporphyrinogen III. Reaction R03165 (ML5_0563, ML5_2856), as in step 5 of module M00926.
(6) Uroporphyrinogen III => Precorrin 2. 2 S-Adenosyl-L-methionine + Uroporphyrinogen III <=> 2 S-Adenosyl-L-homocysteine + Precorrin 2 (R03194, EC 2.1.1.107). Catalysed by uroporphyrin-III C-methyltransferase / precorrin-2 dehydrogenase / sirohydrochlorin ferrochelatase: ML5_3337; uroporphyrin-III C-methyltransferase: ML5_4304; uroporphyrinogen III methyltransferase / synthase: ML5_2856.
(7) Precorrin 2 => Sirohydrochlorin. Precorrin 2 + NAD+ <=> Sirohydrochlorin + NADH + H+ (R03947, EC 1.3.1.76). Catalysed by uroporphyrin-III C-methyltransferase / precorrin-2 dehydrogenase / sirohydrochlorin ferrochelatase: ML5_3337.
(8) Sirohydrochlorin => Siroheme. Siroheme + 2 H+ <=> Fe2+ + Sirohydrochlorin (R02864, EC 4.99.1.4). Catalysed by uroporphyrin-III C-methyltransferase / precorrin-2 dehydrogenase / sirohydrochlorin ferrochelatase: ML5_3337.

Menaquinone biosynthesis, futalosine pathway (module M00930, complete in this genome)
(1) Chorismate => 3-[(1-Carboxyvinyl)oxy]benzoate. Chorismate <=> 3-[(1-Carboxyvinyl)oxy]benzoate + H2O (R10666, EC 4.2.1.151). Catalysed by chorismate dehydratase: ML5_0354.
(2) 3-[(1-Carboxyvinyl)oxy]benzoate => 6-Amino-6-deoxyfutalosine. S-Adenosyl-L-methionine + 3-[(1-Carboxyvinyl)oxy]benzoate + H2O <=> 6-Amino-6-deoxyfutalosine + L-Methionine + HCO3- (R10667, EC 2.5.1.120). Catalysed by aminodeoxyfutalosine synthase: ML5_0333.
(3) 6-Amino-6-deoxyfutalosine => Futalosine. 6-Amino-6-deoxyfutalosine + H2O <=> Futalosine + Ammonia (R10695, EC 3.5.4.40). Catalysed by aminodeoxyfutalosine deaminase: ML5_2357.
(4) Futalosine => Dehypoxanthine futalosine. Futalosine + H2O <=> Dehypoxanthine futalosine + Hypoxanthine (R08587, EC 3.2.2.26). Catalysed by futalosine hydrolase: ML5_0694.
(5) Dehypoxanthine futalosine => Cyclic dehypoxanthine futalosine. Dehypoxanthine futalosine + S-Adenosyl-L-methionine <=> Cyclic dehypoxanthine futalosine + 5'-Deoxyadenosine + L-Methionine (R08588, EC 1.21.98.1). Catalysed by cyclic dehypoxanthinyl futalosine synthase: ML5_0365.
(6) Cyclic dehypoxanthine futalosine => 1,4-Dihydroxy-6-naphthoate. Cyclic dehypoxanthine futalosine <=> 1,4-Dihydroxy-6-naphthoate + Glycerone (R08589, EC 4.1.99.29). Catalysed by 5,8-dihydroxy-2-naphthoate synthase: ML5_0691.

Pyrimidine ribonucleotide biosynthesis, UMP => UDP/UTP,CDP/CTP (module M00052, complete in this genome)
(1) UMP <=> UDP. ATP + UMP <=> ADP + UDP (R00158, EC 2.7.4.22). Catalysed by uridylate kinase: ML5_1668.
(2) UDP <=> UTP. ATP + UDP <=> ADP + UTP (R00156, EC 2.7.4.6). Catalysed by nucleoside-diphosphate kinase: ML5_3399.
(3) UTP => CTP. ATP + UTP + Ammonia <=> ADP + Orthophosphate + CTP (R00571, EC 6.3.4.2). Catalysed by CTP synthase: ML5_6051. Alternatively: ATP + UTP + L-Glutamine + H2O <=> ADP + Orthophosphate + CTP + L-Glutamate (R00573, EC 6.3.4.2). Catalysed by CTP synthase: ML5_6051.
(4) CTP <=> CDP. ATP + CDP <=> ADP + CTP (R00570, EC 2.7.4.6). Catalysed by nucleoside-diphosphate kinase: ML5_3399.

NAD biosynthesis, aspartate => quinolinate => NAD (module M00115, complete in this genome)
(1) L-Aspartate => Iminoaspartate. L-Aspartate + Oxygen <=> Iminoaspartate + Hydrogen peroxide (R00481, EC 1.4.3.16). Catalysed by L-aspartate oxidase: ML5_2640.
(2) Iminoaspartate => Quinolinate. Quinolinate + 2 H2O + Orthophosphate <=> Iminoaspartate + Glycerone phosphate (R04292, EC 2.5.1.72). Catalysed by quinolinate synthase: ML5_3724.
(3) Quinolinate => Nicotinate D-ribonucleotide. Nicotinate D-ribonucleotide + Diphosphate + CO2 <=> Quinolinate + 5-Phospho-alpha-D-ribose 1-diphosphate (R03348, EC 2.4.2.19). Catalysed by nicotinate-nucleotide pyrophosphorylase (carboxylating): ML5_2641.
(4) Nicotinate D-ribonucleotide => Deamino-NAD+. ATP + Nicotinate D-ribonucleotide <=> Diphosphate + Deamino-NAD+ (R03005, EC 2.7.7.18). Catalysed by nicotinate-nucleotide adenylyltransferase: ML5_3425.
(5) Deamino-NAD+ => NAD+. ATP + Deamino-NAD+ + L-Glutamine + H2O <=> AMP + Diphosphate + NAD+ + L-Glutamate (R00257, EC 6.3.5.1). Catalysed by NAD+ synthase (glutamine-hydrolysing): ML5_3665.

Pantothenate biosynthesis, valine/L-aspartate => pantothenate (module M00119, complete in this genome)
(1) L-Valine <=> 3-Methyl-2-oxobutanoic acid. L-Valine + 2-Oxoglutarate <=> 3-Methyl-2-oxobutanoic acid + L-Glutamate (R01214, EC 2.6.1.42). Catalysed by branched-chain amino acid aminotransferase: ML5_1555.
(2) 3-Methyl-2-oxobutanoic acid => 2-Dehydropantoate. 5,10-Methylenetetrahydrofolate + 3-Methyl-2-oxobutanoic acid + H2O <=> Tetrahydrofolate + 2-Dehydropantoate (R01226, EC 2.1.2.11). Catalysed by 3-methyl-2-oxobutanoate hydroxymethyltransferase: ML5_3664.
(3) 2-Dehydropantoate => (R)-Pantoate. (R)-Pantoate + NADP+ <=> 2-Dehydropantoate + NADPH + H+ (R02472, EC 1.1.1.169). Catalysed by 2-dehydropantoate 2-reductase: ML5_1089.
(4) New starting compound: L-Aspartate => beta-Alanine. L-Aspartate <=> beta-Alanine + CO2 (R00489, EC 4.1.1.11). Catalysed by aspartate 1-decarboxylase: ML5_2637.
(5) (R)-Pantoate + beta-Alanine => Pantothenate. ATP + (R)-Pantoate + beta-Alanine <=> AMP + Diphosphate + Pantothenate (R02473, EC 6.3.2.1). Catalysed by pantoate--beta-alanine ligase: ML5_2636.

Coenzyme A biosynthesis, pantothenate => CoA (module M00120, complete in this genome)
(1) Pantothenate => D-4'-Phosphopantothenate. ATP + Pantothenate <=> ADP + D-4'-Phosphopantothenate (R03018, EC 2.7.1.33). Catalysed by type III pantothenate kinase: ML5_2642.
(2) D-4'-Phosphopantothenate => (R)-4'-Phosphopantothenoyl-L-cysteine. CTP + D-4'-Phosphopantothenate + L-Cysteine <=> CMP + Diphosphate + (R)-4'-Phosphopantothenoyl-L-cysteine (R04231, EC 6.3.2.5). Catalysed by phosphopantothenoylcysteine decarboxylase / phosphopantothenate---cysteine ligase: ML5_2455.
(3) (R)-4'-Phosphopantothenoyl-L-cysteine => Pantetheine 4'-phosphate. (R)-4'-Phosphopantothenoyl-L-cysteine <=> Pantetheine 4'-phosphate + CO2 (R03269, EC 4.1.1.36). Catalysed by phosphopantothenoylcysteine decarboxylase / phosphopantothenate---cysteine ligase: ML5_2455.
(4) Pantetheine 4'-phosphate => Dephospho-CoA. ATP + Pantetheine 4'-phosphate <=> Diphosphate + Dephospho-CoA (R03035, EC 2.7.7.3). Catalysed by pantetheine-phosphate adenylyltransferase: ML5_1601.
(5) Dephospho-CoA => CoA. ATP + Dephospho-CoA <=> ADP + CoA (R00130, EC 2.7.1.24). Catalysed by dephospho-CoA kinase: ML5_3930.

Biotin biosynthesis, pimeloyl-ACP/CoA => biotin (module M00123, complete in this genome)
(1) Pimeloyl-[acyl-carrier protein] => 8-Amino-7-oxononanoate. Pimeloyl-[acyl-carrier protein] + L-Alanine <=> 8-Amino-7-oxononanoate + Acyl-carrier protein + CO2 (R10124, EC 2.3.1.47). Catalysed by 8-amino-7-oxononanoate synthase: ML5_1938.
(2) New starting compound: Pimeloyl-CoA => 8-Amino-7-oxononanoate. Pimeloyl-CoA + L-Alanine <=> 8-Amino-7-oxononanoate + CoA + CO2 (R03210, EC 2.3.1.47). Catalysed by 8-amino-7-oxononanoate synthase: ML5_1938.
(3) 8-Amino-7-oxononanoate => 7,8-Diaminononanoate. S-Adenosyl-L-methionine + 8-Amino-7-oxononanoate <=> S-Adenosyl-4-methylthio-2-oxobutanoate + 7,8-Diaminononanoate (R03231, EC 2.6.1.62). Catalysed by adenosylmethionine---8-amino-7-oxononanoate aminotransferase: ML5_2450, ML5_4532.
(4) 7,8-Diaminononanoate => Dethiobiotin. ATP + 7,8-Diaminononanoate + CO2 <=> ADP + Orthophosphate + Dethiobiotin (R03182, EC 6.3.3.3). Catalysed by dethiobiotin synthetase: ML5_1939.
(5) Dethiobiotin => Biotin. Dethiobiotin + Sulfur donor + 2 S-Adenosyl-L-methionine + 2 e- + 2 H+ <=> Biotin + 2 L-Methionine + 2 5'-Deoxyadenosine (R01078, EC 2.8.1.6). Catalysed by biotin synthase: ML5_1937.

Adenine ribonucleotide biosynthesis, IMP => ADP,ATP (module M00049, complete in this genome)
(1) IMP => N6-(1,2-Dicarboxyethyl)-AMP. GTP + IMP + L-Aspartate <=> GDP + Orthophosphate + N6-(1,2-Dicarboxyethyl)-AMP (R01135, EC 6.3.4.4). Catalysed by adenylosuccinate synthase: ML5_0175, ML5_0184.
(2) N6-(1,2-Dicarboxyethyl)-AMP => AMP. N6-(1,2-Dicarboxyethyl)-AMP <=> Fumarate + AMP (R01083, EC 4.3.2.2). Catalysed by adenylosuccinate lyase: ML5_0192.
(3) AMP => ADP. ATP + AMP <=> 2 ADP (R00127, EC 2.7.4.3). Catalysed by adenylate kinase: ML5_0598.
(4) ADP => ATP. ATP + NDP <=> ADP + Nucleoside triphosphate (R00331, EC 2.7.4.6). Catalysed by nucleoside-diphosphate kinase: ML5_3399.

Lipoic acid biosynthesis, plants and bacteria, octanoyl-ACP => dihydrolipoyl-E2/H (module M00881, complete in this genome)
(1) Octanoyl-[acp] => [Lipoyl-carrier protein E2]-N6-octanoyl-L-lysine. Octanoyl-[acp] + Lipoyl-carrier protein E2 <=> [Lipoyl-carrier protein E2]-N6-octanoyl-L-lysine + Acyl-carrier protein (R12427, EC 2.3.1.181). Catalysed by lipoyl(octanoyl) transferase: ML5_3689.
(2) [Lipoyl-carrier protein E2]-N6-octanoyl-L-lysine => Enzyme N6-(dihydrolipoyl)lysine. [Lipoyl-carrier protein E2]-N6-octanoyl-L-lysine + [Fe-S] cluster scaffold protein carrying a [4Fe-4S]2+ cluster + 2 S-Adenosyl-L-methionine + 2 Reduced [2Fe-2S] ferredoxin + 8 H+ <=> Enzyme N6-(dihydrolipoyl)lysine + [Fe-S] cluster scaffold protein + 2 Hydrogen sulfide + 4 Fe2+ + 2 L-Methionine + 2 5'-Deoxyadenosine + 2 Oxidized [2Fe-2S] ferredoxin (R12423, EC 2.8.1.8). Catalysed by lipoyl synthase: ML5_3686.
(3) From the substrate of step 1: Octanoyl-[acp] => [Glycine cleavage system H]-N6-octanoyl-L-lysine. Octanoyl-[acp] + Glycine cleavage system H <=> [Glycine cleavage system H]-N6-octanoyl-L-lysine + Acyl-carrier protein (R12428, EC 2.3.1.181). Catalysed by lipoyl(octanoyl) transferase: ML5_3689.
(4) [Glycine cleavage system H]-N6-octanoyl-L-lysine => Dihydrolipoylprotein. [Glycine cleavage system H]-N6-octanoyl-L-lysine + [Fe-S] cluster scaffold protein carrying a [4Fe-4S]2+ cluster + 2 S-Adenosyl-L-methionine + 2 Reduced [2Fe-2S] ferredoxin + 8 H+ <=> Dihydrolipoylprotein + [Fe-S] cluster scaffold protein + 2 Hydrogen sulfide + 4 Fe2+ + 2 L-Methionine + 2 5'-Deoxyadenosine + 2 Oxidized [2Fe-2S] ferredoxin (R12424, EC 2.8.1.8). Catalysed by lipoyl synthase: ML5_3686.

Cobalamin biosynthesis, aerobic, uroporphyrinogen III => precorrin 2 => cobyrinate a,c-diamide (module M00925, partly present)
(1) Uroporphyrinogen III => Precorrin 2. Reaction R03194 (ML5_3337, ML5_4304, ML5_2856), as in step 6 of module M00846.
(2) Precorrin 2 => Precorrin 3A. S-Adenosyl-L-methionine + Precorrin 2 <=> S-Adenosyl-L-homocysteine + Precorrin 3A + H+ (R03948, EC 2.1.1.130). Catalysed by precorrin-2 C20-methyltransferase / precorrin-3B C17-methyltransferase: ML5_4310.
(3) Precorrin 3A => Precorrin 3B. Precorrin 3A + Oxygen + NADH + H+ <=> Precorrin 3B + NAD+ + H2O (R05217, EC 1.14.13.83). Catalysed by precorrin-3B synthase: ML5_4312.
(4) Precorrin 3B => Precorrin 4. S-Adenosyl-L-methionine + Precorrin 3B <=> S-Adenosyl-L-homocysteine + Precorrin 4 (R05180, EC 2.1.1.131). Catalysed by precorrin-2 C20-methyltransferase / precorrin-3B C17-methyltransferase: ML5_4310.
(5) Precorrin 4 => Precorrin 5. S-Adenosyl-L-methionine + Precorrin 4 <=> S-Adenosyl-L-homocysteine + Precorrin 5 (R05181, EC 2.1.1.133). Catalysed by precorrin-4/cobalt-precorrin-4 C11-methyltransferase: ML5_4309.
(6) Precorrin 5 => Precorrin 6X. Precorrin 6X + Acetate + S-Adenosyl-L-homocysteine <=> Precorrin 5 + S-Adenosyl-L-methionine + H2O (R05219, EC 2.1.1.152). Catalysed by precorrin-6A synthase: ML5_4315.
(7) Precorrin 6X => Precorrin 6Y. Precorrin 6Y + NADP+ <=> Precorrin 6X + NADPH + H+ (R05150, EC 1.3.1.54). Catalysed by precorrin-6A/cobalt-precorrin-6A reductase: ML5_4301.
(8) Precorrin 6Y => Precorrin 8X. 2 S-Adenosyl-L-methionine + Precorrin 6Y <=> 2 S-Adenosyl-L-homocysteine + Precorrin 8X + CO2 (R05149, EC 2.1.1.132). Catalysed by precorrin-6B C5,15-methyltransferase / cobalt-precorrin-6B C5,C15-methyltransferase: ML5_4308.
(9) Precorrin 8X <=> Hydrogenobyrinate (R05177, EC 5.4.99.61). Catalysed by precorrin-8X/cobalt-precorrin-8 methylmutase: ML5_4311.
(10) Hydrogenobyrinate => Hydrogenobyrinate a,c diamide. Hydrogenobyrinate + 2 L-Glutamine + 2 ATP + 2 H2O <=> Hydrogenobyrinate a,c diamide + 2 Orthophosphate + 2 L-Glutamate + 2 ADP (R05224, EC 6.3.5.9). Catalysed by cobyrinic acid a,c-diamide synthase: ML5_3332, ML5_4305.
(11) Hydrogenobyrinate a,c diamide => Cob(II)yrinate a,c diamide. Hydrogenobyrinate a,c diamide + Cobalt ion + ATP + H2O <=> Cob(II)yrinate a,c diamide + Orthophosphate + ADP + H+ (R05227, EC 6.6.1.2). Catalysed by cobaltochelatase CobN: ML5_4314.

Heme biosynthesis, plants and bacteria, glutamate => heme (module M00121, partly present)
(1) L-Glutamate => L-Glutamyl-tRNA(Glu). tRNA(Glu) + L-Glutamate + ATP <=> L-Glutamyl-tRNA(Glu) + Diphosphate + AMP (R05578, EC 6.1.1.17). Catalysed by glutamyl-tRNA synthetase: ML5_3590.
(2) L-Glutamyl-tRNA(Glu) => (S)-4-Amino-5-oxopentanoate. Reaction R04109 (ML5_2854), as in step 1 of module M00926.
(3) (S)-4-Amino-5-oxopentanoate => 5-Aminolevulinate. Reaction R02272 (ML5_0311), as in step 2 of module M00926.
(4) 5-Aminolevulinate => Porphobilinogen. Reaction R00036 (ML5_2857), as in step 3 of module M00926.
(5) Porphobilinogen => Hydroxymethylbilane. Reaction R00084 (ML5_2855), as in step 4 of module M00926.
(6) Hydroxymethylbilane => Uroporphyrinogen III. Reaction R03165 (ML5_0563, ML5_2856), as in step 5 of module M00926.
(7) Uroporphyrinogen III => Coproporphyrinogen III. Reaction R03197 (ML5_1886), as in step 6 of module M00926.
(8) Coproporphyrinogen III => Protoporphyrinogen IX. Reaction R03220 or R06895. No gene is listed for this step.
(9) Protoporphyrinogen IX => Protoporphyrin. Protoporphyrinogen IX + 3 Oxygen <=> Protoporphyrin + 3 Hydrogen peroxide (R03222, EC 1.3.3.4). Catalysed by protoporphyrinogen/coproporphyrinogen III oxidase: ML5_1887.
(10) Protoporphyrin => Heme. Protoporphyrin + Fe2+ <=> Heme + 2 H+ (R00310, EC 4.98.1.1). Catalysed by protoporphyrin/coproporphyrin ferrochelatase: ML5_4064.

Riboflavin biosynthesis, plants and bacteria, GTP => riboflavin/FMN/FAD (module M00125, partly present)
(1) GTP => 2,5-Diamino-6-(5-phospho-D-ribosylamino)pyrimidin-4(3H)-one. GTP + 4 H2O <=> Formate + 2,5-Diamino-6-(5-phospho-D-ribosylamino)pyrimidin-4(3H)-one + 2 Orthophosphate (R00425, EC 3.5.4.25). Catalysed by GTP cyclohydrolase II: ML5_4788; 3,4-dihydroxy 2-butanone 4-phosphate synthase / GTP cyclohydrolase II: ML5_2471.
(2) 2,5-Diamino-6-(5-phospho-D-ribosylamino)pyrimidin-4(3H)-one => 5-Amino-6-(5'-phosphoribosylamino)uracil. 2,5-Diamino-6-(5-phospho-D-ribosylamino)pyrimidin-4(3H)-one + H2O <=> 5-Amino-6-(5'-phosphoribosylamino)uracil + Ammonia (R03459, EC 3.5.4.26). Catalysed by diaminohydroxyphosphoribosylaminopyrimidine deaminase / 5-amino-6-(5-phosphoribosylamino)uracil reductase: ML5_2468.
(3) 5-Amino-6-(5'-phosphoribosylamino)uracil => 5-Amino-6-(5'-phospho-D-ribitylamino)uracil. 5-Amino-6-(5'-phospho-D-ribitylamino)uracil + NADP+ <=> 5-Amino-6-(5'-phosphoribosylamino)uracil + NADPH + H+ (R03458, EC 1.1.1.193). Catalysed by diaminohydroxyphosphoribosylaminopyrimidine deaminase / 5-amino-6-(5-phosphoribosylamino)uracil reductase: ML5_2468.
(4) 5-Amino-6-(5'-phospho-D-ribitylamino)uracil => 5-Amino-6-(1-D-ribitylamino)uracil. Reaction R07280. No gene is listed for this step.
(5) New starting compound: D-Ribulose 5-phosphate => L-3,4-Dihydroxybutan-2-one 4-phosphate. D-Ribulose 5-phosphate <=> L-3,4-Dihydroxybutan-2-one 4-phosphate + Formate (R07281, EC 4.1.99.12). Catalysed by 3,4-dihydroxy 2-butanone 4-phosphate synthase / GTP cyclohydrolase II: ML5_2471.
(6) 5-Amino-6-(1-D-ribitylamino)uracil + L-3,4-Dihydroxybutan-2-one 4-phosphate => 6,7-Dimethyl-8-(D-ribityl)lumazine. 5-Amino-6-(1-D-ribitylamino)uracil + L-3,4-Dihydroxybutan-2-one 4-phosphate <=> 6,7-Dimethyl-8-(D-ribityl)lumazine + 2 H2O + Orthophosphate (R04457, EC 2.5.1.78). Catalysed by 6,7-dimethyl-8-ribityllumazine synthase: ML5_2472.
(7) 6,7-Dimethyl-8-(D-ribityl)lumazine => Riboflavin. 2 6,7-Dimethyl-8-(D-ribityl)lumazine <=> Riboflavin + 5-Amino-6-(1-D-ribitylamino)uracil (R00066, EC 2.5.1.9). Catalysed by riboflavin synthase: ML5_2469.
(8) Riboflavin => FMN. ATP + Riboflavin <=> ADP + FMN (R00549, EC 2.7.1.26). Catalysed by riboflavin kinase / FMN adenylyltransferase: ML5_1743.
(9) FMN => FAD. ATP + FMN <=> Diphosphate + FAD (R00161, EC 2.7.7.2). Catalysed by riboflavin kinase / FMN adenylyltransferase: ML5_1743.

Cobalamin biosynthesis, cobyrinate a,c-diamide => cobalamin (module M00122, partly present)
(1) Cob(II)yrinate a,c diamide => Adenosyl cobyrinate a,c diamide. 2 ATP + 2 Cob(II)yrinate a,c diamide + [Reduced NADPH---hemoprotein reductase] <=> 2 Triphosphate + 2 Adenosyl cobyrinate a,c diamide + [Oxidized NADPH---hemoprotein reductase] (R12184, EC 2.5.1.17). Catalysed by cob(I)alamin adenosyltransferase: ML5_3186; cob(I)alamin adenosyltransferase: ML5_4306.
(2) Adenosyl cobyrinate a,c diamide => Adenosyl cobyrinate hexaamide. Adenosyl cobyrinate a,c diamide + 4 L-Glutamine + 4 ATP + 4 H2O <=> Adenosyl cobyrinate hexaamide + 4 L-Glutamate + 4 Orthophosphate + 4 ADP (R05225, EC 6.3.5.10). Catalysed by adenosylcobyric acid synthase: ML5_3324.
(3) Adenosyl cobyrinate hexaamide => Adenosyl cobinamide. ATP + Adenosyl cobyrinate hexaamide + (R)-1-Aminopropan-2-ol <=> ADP + Orthophosphate + Adenosyl cobinamide (R07302, EC 6.3.1.10). Catalysed by adenosylcobinamide-phosphate synthase: ML5_3323.
(4) Adenosyl cobinamide => Adenosyl cobinamide phosphate. Reaction R05221 or R06558. No gene is listed for this step.
  Alternative to steps 3-4: Adenosyl cobyrinate hexaamide => Adenosyl cobinamide phosphate. Adenosyl cobyrinate hexaamide + D-1-Aminopropan-2-ol O-phosphate + ATP <=> Adenosyl cobinamide phosphate + ADP + Orthophosphate (R06529, EC 6.3.1.10). Catalysed by adenosylcobinamide-phosphate synthase: ML5_3323.
(5) Adenosyl cobinamide phosphate => Adenosine-GDP-cobinamide. Reaction R05222. No gene is listed for this step.
(6) New starting compound: Dimethylbenzimidazole => N1-(5-Phospho-alpha-D-ribosyl)-5,6-dimethylbenzimidazole. Nicotinate D-ribonucleotide + Dimethylbenzimidazole <=> Nicotinate + N1-(5-Phospho-alpha-D-ribosyl)-5,6-dimethylbenzimidazole + H+ (R04148, EC 2.4.2.21). Catalysed by nicotinate-nucleotide--dimethylbenzimidazole phosphoribosyltransferase: ML5_3336, ML5_3707.
(7) N1-(5-Phospho-alpha-D-ribosyl)-5,6-dimethylbenzimidazole => alpha-Ribazole. N1-(5-Phospho-alpha-D-ribosyl)-5,6-dimethylbenzimidazole + H2O <=> alpha-Ribazole + Orthophosphate (R04594, EC 3.1.3.73). Catalysed by ribonuclease H / adenosylcobalamin/alpha-ribazole phosphatase: ML5_3640.
(8) Adenosine-GDP-cobinamide + alpha-Ribazole => Cobamide coenzyme. Cobamide coenzyme + GMP <=> Adenosine-GDP-cobinamide + alpha-Ribazole (R05223, EC 2.7.8.26). Catalysed by adenosylcobinamide-GDP ribazoletransferase: ML5_3706.

NAD biosynthesis, tryptophan => quinolinate => NAD (module M00912, partly present)
(1) L-Tryptophan => L-Formylkynurenine. L-Tryptophan + Oxygen <=> L-Formylkynurenine (R00678, EC 1.13.11.11). Catalysed by tryptophan 2,3-dioxygenase: ML5_3351, ML5_4182, ML5_4271.
(2) L-Formylkynurenine => L-Kynurenine. Reaction R01959. No gene is listed for this step.
(3) L-Kynurenine => 3-Hydroxy-L-kynurenine. L-Kynurenine + Oxygen + NADPH + H+ <=> 3-Hydroxy-L-kynurenine + NADP+ + H2O (R01960, EC 1.14.13.9). Catalysed by kynurenine 3-monooxygenase: ML5_3353.
(4) 3-Hydroxy-L-kynurenine => 3-Hydroxyanthranilate. 3-Hydroxy-L-kynurenine + H2O <=> 3-Hydroxyanthranilate + L-Alanine (R02668, EC 3.7.1.3). Catalysed by kynureninase: ML5_3352.
(5) 3-Hydroxyanthranilate => 2-Amino-3-carboxymuconate semialdehyde. 3-Hydroxyanthranilate + Oxygen <=> 2-Amino-3-carboxymuconate semialdehyde (R02665, EC 1.13.11.6). Catalysed by 3-hydroxyanthranilate 3,4-dioxygenase: ML5_3360.
(6) 2-Amino-3-carboxymuconate semialdehyde => Quinolinate. Quinolinate + H2O <=> 2-Amino-3-carboxymuconate semialdehyde (R04293). Non-enzymatic.
(7) Quinolinate => Nicotinate D-ribonucleotide. Reaction R03348 (ML5_2641), as in step 3 of module M00115.
(8) Nicotinate D-ribonucleotide => Deamino-NAD+. Reaction R03005 (ML5_3425), as in step 4 of module M00115.
(9) Deamino-NAD+ => NAD+. Reaction R00257 (ML5_3665), as in step 5 of module M00115.
